Generated by homology with MetaCyc database (JunGeng/Microbiota-D3): UDP-N-acetylmuramoyl-pentapeptide biosynthesis II (lysine-containing)
Organism: Alistipes putredinis DSM 17216
8 reactions and 8 genes.

- L-glutamate <-> D-glutamate in the system. glutamate racemase (EC 5.1.1.3), encoded by murI [WP_004329100.1]. Rhea 12816; KEGG R00260.
- ATP + UDP-N-acetyl-alpha-D-muramoyl-L-alanine + D-glutamate -> ADP + H+ + phosphate + UDP-N-acetyl-alpha-D-muramoyl-L-alanyl-D-glutamate in the system. UDP-N-acetylmuramoylalanine--D-glutamate ligase;UDP-N-acetylmuramoyl-L-alaninemdashD-glutamate ligase (EC 6.3.2.9), encoded by murD [WP_004329939.1]. Rhea 16430; KEGG R02783.
- ATP + L-lysine + UDP-N-acetyl-alpha-D-muramoyl-L-alanyl-D-glutamate -> ADP + UDP-N-acetyl-alpha-D-muramoyl-L-alanyl-gamma-D-glutamyl-L-lysine + H+ + phosphate in the system. UDP-N-acetylmuramoyl-L-alanyl-D-glutamate--L-lysine ligase;UDP-N-acetylmuramoyl-L-alanyl-D-glutamate--lysine ligase (EC 6.3.2.7), encoded by ALIPUT_RS10555 [WP_004329941.1]. Rhea 17970; KEGG R02786, R02785.
- ATP + UDP-N-acetyl-alpha-D-muramoyl-L-alanyl-gamma-D-glutamyl-L-lysine + D-alanyl-D-alanine -> ADP + UDP-N-acetyl-alpha-D-muramoyl-L-alanyl-gamma-D-glutamyl-L-lysyl-D-alanyl-D-alanine + H+ + phosphate in the system. UDP-N-acetylmuramoyl-tripeptide--D-alanyl-D-alanine ligase (EC 6.3.2.10), encoded by ALIPUT_RS11845 [WP_040294008.1]. Rhea 16086; KEGG R04573.
- ATP + 2 D-alanine -> ADP + D-alanyl-D-alanine + H+ + phosphate in the system. D-alanine-D-alanine ligase;D-alaninemdashD-alanine ligase;D-alanine--D-alanine ligase;D-alanine:D-alanine ligase (EC 6.3.2.4), encoded by ALIPUT_RS07350 [WP_004329212.1]. Rhea 11224; KEGG R01150.
- phosphoenolpyruvate + UDP-N-acetyl-alpha-D-glucosamine -> phosphate + UDP-N-acetyl-alpha-D-glucosamine-enolpyruvate in the system. UDP-N-acetylglucosamine 1-carboxyvinyltransferase;UDP-N-acetylglucosamine enolpyruvyl transferase (EC 2.5.1.7), encoded by murA [WP_004328297.1]. Rhea 18682; KEGG R00660.
- NADPH + H+ + UDP-N-acetyl-alpha-D-glucosamine-enolpyruvate -> NADP+ + UDP-N-acetyl-alpha-D-muramate in the system. UDP-N-acetylenolpyruvylglucosamine reductase;UDP-N-acetylenolpyruvoylglucosamine reductase (EC 1.3.1.98), encoded by murB [WP_004328808.1]. Rhea 12250; KEGG R03192.
- ATP + L-alanine + UDP-N-acetyl-alpha-D-muramate -> ADP + UDP-N-acetyl-alpha-D-muramoyl-L-alanine + H+ + phosphate in the system. UDP-N-acetylmuramatemdashL-alanine ligase;UDP-N-acetylmuramate--L-alanine ligase;UDP-N-acetylmuramoyl--L-alanine ligase (EC 6.3.2.8), encoded by murC [WP_004329374.1]. Rhea 23373; KEGG R03193.

Genes: murI, ALIPUT_RS07350, ALIPUT_RS10555, ALIPUT_RS11845, murB, murA, murD, murC